One subsystem of 1224745.3 (emmamglass/PATHGENN), a genome-scale metabolic model of Clostridioides difficile BJ08: 17 reactions and 14 genes.
The model file names no subsystems; reactions are grouped by the subsystem or pathway that their identifiers have in BiGG, VMH, KEGG or MetaCyc, so a group may be only a fragment of its pathway.
Identifiers like cdc:CD196_3246 are KEGG genes, often of other species, which seem to stand in for this genome's matching genes.

reaction | equation | compartment | EC | gene rule | PMID
5-Formyltetrahydrofolate Cyclo-Ligase | 5-Formyltetrahydrofolate + ATP → ADP + Phosphate + 5-10-Methenyltetrahydrofolate | cytosol | 6.3.3.2 | cdc:CD196_3246 | -
Methenyltetrahydrofolate Cyclohydrolase | 10-Formyltetrahydrofolate + H+ ⇌ 5-10-Methenyltetrahydrofolate + H2O | cytosol | 3.5.4.9 | pdc:CDIF630_00836 | -
Methylenetetrahydrofolate Dehydrogenase (Nadp+) | NADPH + 5-10-Methenyltetrahydrofolate ⇌ NADP + 5-10-Methylenetetrahydrofolate | cytosol | 1.5.1.5 | pdc:CDIF630_00836 | -
5-Methyltetrahydrofolate:Nad+ Oxidoreductase | NADH + H+ + 5-10-Methylenetetrahydrofolate ⇌ 5-Methyltetrahydrofolate + NAD | cytosol | 1.5.1.20 | cdc:CD196_0667 or tid:Thein_1161 | -
5,10-methylenetetrahydrofolate reductase (FADH)-(NADP) | NADPH + H+ + 5-10-Methylenetetrahydrofolate ⇌ NADP + 5-Methyltetrahydrofolate | cytosol | 1.5.1.20 | cdc:CD196_0667 or tid:Thein_1161 | -
N2-Formyl-N1-(5-phospho-D-ribosyl)glycinamide formyltransferase | 2 H+ + Tetrahydrofolate + N-Formyl-GAR ⇌ GAR + H2O + 5-10-Methenyltetrahydrofolate | cytosol | 2.1.2.2 | cdf:CD630_02220 | -
5-Formiminotetrahydrofolate ammonia-lyase (cyclizing) | 5-Formiminotetrahydrofolate + 2 H+ ⇌ NH3 + 5-10-Methenyltetrahydrofolate | cytosol | 4.3.1.4 | bbau:AEM51_01765 | -
5-Formyltetrahydrofolate:L-glutamate N-formiminotransferase | L-Glutamate + 5-Formyltetrahydrofolate → N-Formyl-L-glutamate + H+ + Tetrahydrofolate | cytosol | 2.1.2.5 | bbau:AEM51_01765 | -
5,6,7,8-Tetrahydrofolate:Nadp+ Oxidoreductase | Folate + 2 NADPH + 2 H+ ⇌ 2 NADP + Tetrahydrofolate | cytosol | 1.5.1.3 | magq:MGMAQ_1565 or aarg:Aargi30884_28250 or dat:HRM2_08780 | -
5,6,7,8-tetrahydrofolate:NADP+ oxidoreductase | NADP + Tetrahydrofolate ⇌ NADPH + H+ + Dihydrofolate | cytosol | 1.5.1.3 | magq:MGMAQ_1565 or aarg:Aargi30884_28250 or dat:HRM2_08780 | -
Dihydrofolate:NAD+ oxidoreductase | Dihydrofolate + NAD ⇌ NADH + H+ + Folate | cytosol | 1.5.1.3 | magq:MGMAQ_1565 or aarg:Aargi30884_28250 or dat:HRM2_08780 | -
5,6,7,8-Tetrahydrofolate:NAD+ oxidoreductase | 2 NAD + Tetrahydrofolate ⇌ 2 NADH + 2 H+ + Folate | cytosol | 1.5.1.3 | magq:MGMAQ_1565 or aarg:Aargi30884_28250 or dat:HRM2_08780 | -
Dihydrofolate:NADP+ oxidoreductase | NADP + Dihydrofolate ⇌ NADPH + H+ + Folate | cytosol | 1.5.1.3 | magq:MGMAQ_1565 or aarg:Aargi30884_28250 or dat:HRM2_08780 | -
5,6,7,8-Tetrahydrofolate:NAD+ oxidoreductase | NADH + H+ + Dihydrofolate ⇌ NAD + Tetrahydrofolate | cytosol | 1.5.1.3 | magq:MGMAQ_1565 or aarg:Aargi30884_28250 or dat:HRM2_08780 | -
10-Formyltetrahydrofolate:L-methionyl-tRNA N-formyltransferase | L-Methionyl-tRNA + 10-Formyltetrahydrofolate ⇌ N-Formylmethionyl-tRNA + H+ + Tetrahydrofolate | cytosol | 2.1.2.9 | tmr:Tmar_0918 or srb:P148_SR1C001G0826 or cdf:CD630_25840 | -
Formate--Tetrahydrofolate Ligase | ATP + Formate + Tetrahydrofolate ⇌ ADP + Phosphate + 10-Formyltetrahydrofolate | cytosol | 6.3.4.3 | cdf:CD630_07180 | -
RXN-6321 | H+ + 5-Formyltetrahydrofolate → H2O + 5-10-Methenyltetrahydrofolate | cytosol | 2.1.2.10 | dsl:Dacsa_3563 | -

Subsystem: One carbon pool by folate